Bifidobacterium longum NCC2705 (yash-yadav-official/Community_FastSL): Propanoate metabolism
Organism: Bifidobacterium longum NCC2705
4 reactions and 4 genes.

1. 2-Methylisocitrate Dehydratase (MICITDr), EC 4.2.1.99
   (Z)-but-2-ene-1,2,3-tricarboxylate + H2O <=> (2S,3R)-3-hydroxybutane-1,2,3-tricarboxylate  (cytoplasm)
   Genes: 206672.9.peg.255

2. 2-Oxobutanoate formate lyase (OBTFL), EC 2.3.1.54
   2-Oxobutanoate + CoA => Formate + Propanoyl-CoA  (cytoplasm)
   Genes: 206672.9.peg.654

3. Phosphate acetyltransferase (PTA2), EC 2.3.1.8
   phosphate + Propanoyl-CoA => CoA + Propanoyl phosphate  (cytoplasm)
   Genes: 206672.9.peg.671

4. Propionate kinase (PPAKr), EC 2.7.2.1
   ADP + Propanoyl phosphate <=> ATP + propionate  (cytoplasm)
   Genes: 206672.9.peg.672